163665.0 (lanl/friendlyNets): Fructose and mannose metabolism
Organism: Dysgonomonas mossii
15 reactions and 14 genes.
The model file names no subsystems; reactions are grouped by the subsystem or pathway that their identifiers have in BiGG, VMH, KEGG or MetaCyc, so a group may be only a fragment of its pathway.

1. L-Fuculose-1-phosphate lactaldehyde-lyase (rxn01620_c0), EC 4.1.2.17
   L-Fuculose1-phosphate <-> L-Lactaldehyde + Glycerone-phosphate  (cytosol)
   Genes: MBN9303065.1

2. D-Fructose 1-phosphate D-glyceraldehyde-3-phosphate-lyase (rxn01870_c0), EC 4.1.2.13
   D-fructose-1-phosphate <-> D-Glyceraldehyde + Glycerone-phosphate  (cytosol)
   Genes: MBN9303554.1

3. L-Rhamnulose-1-phosphate lactaldehyde-lyase (rxn01621_c0), EC 4.1.2.19
   L-Rhamnulose 1-phosphate <-> Glycerone-phosphate + L-Lactaldehyde  (cytosol)
   Genes: MBN9302211.1

4. ATP:D-mannose 6-phosphotransferase (rxn00975_c0), EC 2.7.1.1, 2.7.1.7
   D-Mannose + ATP -> D-mannose-6-phosphate + ADP + H+  (cytosol)
   Genes: MBN9300581.1

5. D-Mannose 6-phosphate 1,6-phosphomutase (rxn01329_c0), EC 5.4.2.8
   D-mannose-6-phosphate <-> D-Mannose1-phosphate  (cytosol)
   Genes: MBN9302224.1

6. GTP:alpha-D-mannose-1-phosphate guanylyltransferase (rxn00641_c0), EC 2.7.7.13
   GTP + D-Mannose1-phosphate -> PPi + GDP-mannose  (cytosol)
   Genes: MBN9302280.1

7. GDP-mannose 4,6-hydro-lyase (GDP-4-dehydro-6-deoxy-D-mannose-forming) (rxn00642_c0), EC 4.2.1.47
   GDP-mannose -> GDP-4-dehydro-D-rhamnose + H2O  (cytosol)
   Genes: MBN9302728.1

8. GDP-L-fucose:NADP+ 4-oxidoreductase (3,5-epimerizing) (rxn03962_c0), EC 1.1.1.271
   GDP-L-fucose + NADP <-> NADPH + H+ + GDP-4-dehydro-D-rhamnose  (cytosol)
   Genes: MBN9302729.1

9. GDP:D-mannose-1-phosphate guanylyltransferase (rxn00640_c0), EC 2.7.7.22
   GDP + D-Mannose1-phosphate -> Phosphate + GDP-mannose  (cytosol)
   Genes: MBN9302280.1

10. D-Glucitol:NAD+ 2-oxidoreductase (rxn00634_c0), EC 1.1.1.124, 1.1.1.138, 1.1.1.14
   Sorbitol + NAD <-> D-Fructose + NADH + H+  (cytosol)
   Genes: MBN9303172.1

11. L-fucose aldose-ketose-isomerase (rxn02263_c0), EC 5.3.1.25, 5.3.1.3
   L-Fucose <-> L-Fuculose  (cytosol)
   Genes: MBN9302629.1 or MBN9303066.1

12. L-Rhamnose ketol-isomerase (rxn01761_c0), EC 5.3.1.14
   L-Rhamnose <-> L-Rhamnulose  (cytosol)
   Genes: MBN9302209.1

13. ATP:L-rhamnulose 1-phosphotransferase (rxn02161_c0), EC 2.7.1.5
   L-Rhamnulose + ATP -> L-Rhamnulose 1-phosphate + ADP + H+  (cytosol)
   Genes: MBN9303064.1 or MBN9302208.1

14. L-Rhamnose ketol-isomerase (rxn15337_c0), EC 5.3.1.14
   beta-L-Rhamnose <-> L-Rhamnulose  (cytosol)
   Genes: MBN9302209.1

15. L-Rhamnose ketol-isomerase (rxn15338_c0), EC 5.3.1.14
   alpha-L-Rhamnose <-> L-Rhamnulose  (cytosol)
   Genes: MBN9302209.1